1018 (emmaatlls/git_repository_emma): Purine and Pyrimidine Biosynthesis
Organism: an organism or community that the file does not name
27 reactions and 34 genes.
The model file names no subsystems; reactions are grouped by the subsystem or pathway that their identifiers have in BiGG, VMH, KEGG or MetaCyc, so a group may be only a fragment of its pathway.

reaction | equation | compartment | EC | gene rule | PMID
Phosphoribosylaminoimidazole carboxylase (mutase rxn) | 5-amino-1-(5-phospho-D-ribosyl)imidazole-4-carboxylate ⇌ 5-phosphoribosyl-5-carboxyaminoimidazole | cytosol | 5.4.99.18 | ALHEKM_06111 | -
Aspartate carbamoyltransferase | L-Aspartate + Carbamoyl phosphate → N-Carbamoyl-L-aspartate + H+ + Phosphate | cytosol | 2.1.3.2 | ALHEKM_01733 and ALHEKM_01734 | -
Dihydroorotase | (S)-Dihydroorotate + H2O ⇌ N-Carbamoyl-L-aspartate + H+ | cytosol | 3.5.2.3 | ALHEKM_01734 or ALHEKM_05549 or ALHEKM_07129 | -
CTP synthase (glutamine) | ATP + L-Glutamine + H2O + UTP → ADP + CTP + L-Glutamate + 2 H+ + Phosphate | cytosol | 6.3.4.2 | ALHEKM_02782 | -
Dihydoorotic acid dehydrogenase (quinone8) | (S)-Dihydroorotate + Ubiquinone-8 → Orotate + Ubiquinol-8 | cytosol | - | ALHEKM_04099 | -
Orotate phosphoribosyltransferase | Orotidine 5'-phosphate + Diphosphate ⇌ Orotate + 5-Phospho-alpha-D-ribose 1-diphosphate | cytosol | 2.4.2.10 | ALHEKM_06929 | -
Glutamine phosphoribosyldiphosphate amidotransferase | L-Glutamine + H2O + 5-Phospho-alpha-D-ribose 1-diphosphate → L-Glutamate + Diphosphate + 5-Phospho-beta-D-ribosylamine | cytosol | 2.4.2.14 | ALHEKM_02473 | -
Phosphoribosylglycinamide synthase | ATP + Glycine + 5-Phospho-beta-D-ribosylamine ⇌ ADP + N1-(5-Phospho-D-ribosyl)glycinamide + H+ + Phosphate | cytosol | 6.3.4.13 | ALHEKM_03443 | -
Phosphoribosylglycinamide formyltransferase | 10-Formyltetrahydrofolate + N1-(5-Phospho-D-ribosyl)glycinamide ⇌ N2-Formyl-N1-(5-phospho-D-ribosyl)glycinamide + H+ + 5,6,7,8-Tetrahydrofolate | cytosol | 2.1.2.2 | ALHEKM_02002 or ALHEKM_05175 or ALHEKM_05814 | -
Phosphoribosylformylglycinamidine synthase | ATP + N2-Formyl-N1-(5-phospho-D-ribosyl)glycinamide + L-Glutamine + H2O → ADP + 2-(Formamido)-N1-(5-phospho-D-ribosyl)acetamidine + L-Glutamate + 2 H+ + Phosphate | cytosol | 6.3.5.3 | ALHEKM_03702 | -
Phosphoribosylaminoimidazole synthase | ATP + 2-(Formamido)-N1-(5-phospho-D-ribosyl)acetamidine → ADP + 5-amino-1-(5-phospho-D-ribosyl)imidazole + H+ + Phosphate | cytosol | 6.3.3.1 | ALHEKM_02217 | -
Phosphoribosylaminoimidazole carboxylase | 5-amino-1-(5-phospho-D-ribosyl)imidazole + ATP + Bicarbonate → 5-phosphoribosyl-5-carboxyaminoimidazole + ADP + H+ + Phosphate | cytosol | 6.3.4.18 | ALHEKM_06110 | -
Phosphoribosylaminoimidazolecarboxamide formyltransferase | 10-Formyltetrahydrofolate + 5-Amino-1-(5-Phospho-D-ribosyl)imidazole-4-carboxamide ⇌ 5-Formamido-1-(5-phospho-D-ribosyl)imidazole-4-carboxamide + 5,6,7,8-Tetrahydrofolate | cytosol | 2.1.2.3 | ALHEKM_01720 | -
IMP cyclohydrolase | H2O + IMP ⇌ 5-Formamido-1-(5-phospho-D-ribosyl)imidazole-4-carboxamide | cytosol | 2.1.2.3, 3.5.4.10 | ALHEKM_01720 | -
GAR transformylase-T | ATP + Formate + N1-(5-Phospho-D-ribosyl)glycinamide → ADP + N2-Formyl-N1-(5-phospho-D-ribosyl)glycinamide + H+ + Phosphate | cytosol | 2.1.2.- | ALHEKM_05814 | -
Dihydroorotic acid (menaquinone-8) | (S)-Dihydroorotate + Menaquinone 8 → Menaquinol 8 + Orotate | cytosol | - | ALHEKM_04099 | -
Orotidine-5'-phosphate decarboxylase | H+ + Orotidine 5'-phosphate → CO2 + UMP | cytosol | 4.1.1.23 | ALHEKM_02829 or ALHEKM_06102 | -
Phosphoribosylaminoimidazolesuccinocarboxamide synthase | 5-amino-1-(5-phospho-D-ribosyl)imidazole-4-carboxylate + L-Aspartate + ATP → (S)-2-[5-Amino-1-(5-phospho-D-ribosyl)imidazole-4-carboxamido]succinate + ADP + H+ + Phosphate | cytosol | 6.3.2.6 | ALHEKM_06118 | -
Adenylosuccinate lyase | (S)-2-[5-Amino-1-(5-phospho-D-ribosyl)imidazole-4-carboxamido]succinate ⇌ 5-Amino-1-(5-Phospho-D-ribosyl)imidazole-4-carboxamide + Fumarate | cytosol | 4.3.2.2 | ALHEKM_06215 | -
Adenylsuccinate lyase | N6-(1,2-Dicarboxyethyl)-AMP ⇌ AMP + Fumarate | cytosol | 4.3.2.2 | ALHEKM_06215 | -
Fumarate dependent DHORD | (S)-Dihydroorotate + Fumarate → Orotate + Succinate | cytosol | 1.3.98.1 | ALHEKM_04099 | -
YUMP synthetase | Alpha-D-Ribose 5-phosphate + Uracil ⇌ H2O + Pseudouridine 5 phosphate | cytosol | - | ALHEKM_03508 or ALHEKM_05804 or (ALHEKM_02175 and ALHEKM_03508) or (ALHEKM_04054 and ALHEKM_04480) | -
Adenylosuccinate synthase | L-Aspartate + GTP + IMP → N6-(1,2-Dicarboxyethyl)-AMP + GDP + 2 H+ + Phosphate | cytosol | 6.3.4.4 | ALHEKM_04038 | -
GMP reductase | GMP + 2 H+ + Nicotinamide adenine dinucleotide phosphate - reduced → IMP + Nicotinamide adenine dinucleotide phosphate + Ammonium | cytosol | 1.7.1.7 | ALHEKM_02247 | -
IMP dehydrogenase | H2O + IMP + Nicotinamide adenine dinucleotide → H+ + Nicotinamide adenine dinucleotide - reduced + Xanthosine 5'-phosphate | cytosol | 1.1.1.205 | ALHEKM_03520 or ALHEKM_04380 or ALHEKM_04836 or ALHEKM_06113 | -
GMP synthase | ATP + Ammonium + Xanthosine 5'-phosphate → AMP + GMP + 2 H+ + Diphosphate | cytosol | 6.3.5.2 | ALHEKM_03521 | -
GMP synthase | ATP + L-Glutamine + H2O + Xanthosine 5'-phosphate → AMP + L-Glutamate + GMP + 2 H+ + Diphosphate | cytosol | 6.3.5.2 | ALHEKM_00299 or ALHEKM_03521 | -